Vitamin B6 metabolism in Gardnerella vaginalis 409-05
Subsystem of KBase model GCF_000025205.1, a genome-scale metabolic model of Gardnerella vaginalis 409-05. It holds 3 reactions and 4 genes.
The model file names no subsystems; reactions are grouped by the subsystem or pathway that their identifiers have in BiGG, VMH, KEGG or MetaCyc, so a group may be only a fragment of its pathway.

- H2O + NAD + D-Erythrose4-phosphate -> NADH + 2 H+ + 4-Phosphoerythronate in the cytosol. D-erythrose 4-phosphate:NAD+ oxidoreductase (EC 1.2.1.72), encoded by HMPREF0424_RS02285.
- H2O + 4-(Phosphonooxy)-threonine -> Phosphate + 4-Hydroxy-L-threonine in the cytosol. O-Phospho-4-hydroxy-L-threonine phospho-lyase (adding water) (EC 4.2.3.1), encoded by HMPREF0424_RS04970.
- L-Glutamine + Glyceraldehyde3-phosphate + D-Ribulose5-phosphate -> 3 H2O + Phosphate + Pyridoxal phosphate + L-Glutamate + H+ in the cytosol. Pyridoxal 5-phosphate synthase, encoded by HMPREF0424_RS05175 or HMPREF0424_RS05170.